Glutathione metabolism in Limosilactobacillus frumenti DSM 13145
Subsystem of Lactobacillus frumenti DSM 13145 (Tjmoutinho/Lactobacillus), a genome-scale metabolic model of Limosilactobacillus frumenti DSM 13145. It holds 3 reactions and 5 genes.
The model file names no subsystems; reactions are grouped by the subsystem or pathway that their identifiers have in BiGG, VMH, KEGG or MetaCyc, so a group may be only a fragment of its pathway.

reaction | equation | compartment | EC | gene rule | PMID
L-cysteinylglycine dipeptidase | H2O + Cys-Gly <=> Glycine + L-Cysteine | cytosol | 3.4.11.1, 3.4.11.2, 3.4.11.23 | 1423746_._3_._peg_._1326 or 1423746_._3_._peg_._1073 | -
L-Glutamate:L-cysteine gamma-ligase (ADP-forming) | ATP + L-Glutamate + L-Cysteine => ADP + Phosphate + H+ + gamma-Glutamylcysteine | cytosol | 6.3.2.2 | 1423746_._3_._peg_._1316 or 1423746_._3_._peg_._625 | -
Thiosulfate:thiol sulfurtransferase | 2 GSH + H2S2O3 <=> H+ + Sulfite + Oxidized glutathione + H2S | cytosol | 2.8.1.3 | 1423746_._3_._peg_._1482 | -